Phospholipid Biosynthesis in Yarrowia lipolytica CLIB122
Subsystem of Model Exported from COBRA Toolbox (hongzhonglu/Unified_Yeast_GEMs_Database), a genome-scale metabolic model of Yarrowia lipolytica CLIB122. It holds 35 reactions and 25 genes.

1. Choline kinase (CHOLK), EC 2.7.1.32
   ATP + Choline => H + ADP + Choline_phosphate  (cytoplasm)
   Genes: COBRAProtein169 [YALI0E16907g]

2. choline phosphate cytididyltransferase (CHLPCTD), EC 2.7.7.15
   H + Choline_phosphate + CTP => Diphosphate + CDPcholine  (cytoplasm)
   Genes: COBRAProtein168 [YALI0D18271g]

3. diacylglycerol cholinephosphotransferase yeast specific (DAGCPT_SC)
   CDPcholine + 0.01 1 2 Diacylglycerol yeast specific => H + CMP + 0.01 Phosphatidylcholine yeast specific  (cytoplasm)
   Genes: COBRAProtein197 [YALI0C10989g]

4. CDP Diacylglycerol synthetase yeast specific mitochondrial (DASYNm_SC)
   H + CTP + 0.01 Phosphatidate yeast specific <=> Diphosphate + 0.01 CDPdiacylglycerol yeast specific  (mitochondrion)
   Genes: COBRAProtein200 [YALI0E14443g]

5. CDP diacylglycerol serine O phosphatidyltransferae yeast specific mitochondrial (CDPDGPm_SC)
   0.01 CDPdiacylglycerol yeast specific + Glycerol 3 phosphate <=> H + CMP + 0.01 Phosphatidylglycerophosphate yeast specific  (mitochondrion)
   Genes: COBRAProtein165 [YALI0E14102g]

6. phosphatidylglycerol phosphate phosphatase A yeast specific mitochondrial (PGPPAm_SC)
   H2O + 0.01 Phosphatidylglycerophosphate yeast specific => Phosphate + 0.01 Phosphatidylglycerol yeast specific  (mitochondrion)

7. cardiolipin synthase yeast specific mitochondrial (CLPNSm_SC)
   0.01 CDPdiacylglycerol yeast specific + 0.01 Phosphatidylglycerol yeast specific => H + CMP + 0.01 Cardiolipin yeast specific  (mitochondrion)
   Genes: COBRAProtein179 [YALI0F23837g]

8. phosphatidylserine synthase yeast specific mitochondrial (PSERSm_SC)
   0.01 CDPdiacylglycerol yeast specific + L_Serine <=> H + CMP + 0.01 phosphatidylserine yeast specific  (mitochondrion)
   Genes: COBRAProtein406 [YALI0D08514g]

9. phosphatidylserine decarboxylase yeast specific mitochondrial (PSERDm_SC)
   H + 0.01 phosphatidylserine yeast specific => CO2 + 0.01 phosphatidylethanolamine yeast specific  (mitochondrion)
   Genes: COBRAProtein404 [YALI0D03480g] or COBRAProtein405 [YALI0D21604g]

10. Ethanolamine kinase (ETHAK), EC 2.7.1.82
   ATP + Ethanolamine => H + ADP + Ethanolamine_phosphate  (cytoplasm)
   Genes: COBRAProtein248 [YALI0B09515g]

11. phosphoethanolamine cytidyltransferase (PETHCT), EC 2.7.7.14
   H + CTP + Ethanolamine_phosphate => Diphosphate + CDPethanolamine  (cytoplasm)
   Genes: COBRAProtein489 [YALI0C06303g]

12. Ethanolaminephosphotransferase yeast specific (ETHAPT_SC)
   0.01 1 2 Diacylglycerol yeast specific + CDPethanolamine <=> H + CMP + 0.01 phosphatidylethanolamine yeast specific  (cytoplasm)

13. phosphatidylethanolamine N methyltransferase yeast specific (PETOHM_SC)
   S Adenosyl L methionine + 0.01 phosphatidylethanolamine yeast specific => H + S Adenosyl L homocysteine + 0.01 Phosphatidyl N methylethanolamine yeast specific  (cytoplasm)
   Genes: COBRAProtein396 [YALI0E06061g]

14. methylene fatty acyl phospholipid synthase yeast specific (MFAPS_SC)
   S Adenosyl L methionine + 0.01 Phosphatidyl N methylethanolamine yeast specific => H + S Adenosyl L homocysteine + 0.01 Phosphatidyl N dimethylethanolamine  (cytoplasm)
   Genes: COBRAProtein395 [YALI0E12441g]

15. Phosphatidyl N methylethanolamine N methyltransferase yeast specific (PMETM_SC)
   S Adenosyl L methionine + 0.01 Phosphatidyl N dimethylethanolamine => H + S Adenosyl L homocysteine + 0.01 Phosphatidylcholine yeast specific  (cytoplasm)
   Genes: COBRAProtein395 [YALI0E12441g]

16. glycerol 3 phosphate acyltransferase glycerone phosphate yeast specific (GAT2_SC)
   0.27 Palmitoyl CoA n C160CoA + 0.17 Hexadecenoyl CoA n C161CoA + 0.05 Stearoyl CoA n C180CoA + 0.24 Octadecenoyl CoA n C181CoA + 0.09 Octadecynoyl CoA n C182CoA + 0.02 Decanoyl CoA n C100CoA + 0.06 Dodecanoyl CoA n C120CoA + 0.1 Tetradecanoyl CoA n C140CoA + Dihydroxyacetone_phosphate => Coenzyme_A + 0.01 1 Acyl glycerone 3 phosphate yeast specific  (cytoplasm)

17. acyldihydroxyacetonephosphate reductase yeast specific (ADHAPR_SC)
   H + Nicotinamide adenine dinucleotide phosphate reduced + 0.01 1 Acyl glycerone 3 phosphate yeast specific => NADP+ + 0.01 1 Acyl sn glycerol 3 phosphate  (cytoplasm)
   Genes: COBRAProtein50 [YALI0C00209g]

18. 1 Acyl glycerol 3 phosphate acyltransferase yeast specific (AGAT_SC)
   0.01 1 Acyl sn glycerol 3 phosphate + 0.27 Palmitoyl CoA n C160CoA + 0.17 Hexadecenoyl CoA n C161CoA + 0.05 Stearoyl CoA n C180CoA + 0.24 Octadecenoyl CoA n C181CoA + 0.09 Octadecynoyl CoA n C182CoA + 0.02 Decanoyl CoA n C100CoA + 0.06 Dodecanoyl CoA n C120CoA + 0.1 Tetradecanoyl CoA n C140CoA => Coenzyme_A + 0.01 Phosphatidate yeast specific  (cytoplasm)
   Genes: COBRAProtein371 [YALI0E18964g]

19. diacylglycerol pyrophosphate phosphatase yeast specific (DAGPYP_SC)
   H2O + 0.01 Phosphatidate yeast specific => Phosphate + 0.01 1 2 Diacylglycerol yeast specific  (cytoplasm)
   Genes: COBRAProtein381 [YALI0B14531g] or COBRAProtein382 [YALI0D27016g]

20. CDP Diacylglycerol synthetase yeast specific (DASYN_SC)
   H + 0.01 Phosphatidate yeast specific + CTP <=> Diphosphate + 0.01 CDPdiacylglycerol yeast specific  (cytoplasm)
   Genes: COBRAProtein200 [YALI0E14443g]

21. phosphatidylinositol synthase yeast specific (PINOS_SC)
   myo + 0.01 CDPdiacylglycerol yeast specific => H + CMP + 0.01 phosphatidyl 1D myo inositol yeast specific  (cytoplasm)
   Genes: COBRAProtein399 [YALI0F20328g]

22. 1 phosphatidylinositol 3 kinase yeast specific (PIN3K_SC)
   ATP + 0.01 phosphatidyl 1D myo inositol yeast specific => H + ADP + 0.01 phosphatidyl 1D myo 3 inositol yeast specific  (cytoplasm)
   Genes: COBRAProtein507 [YALI0F09559g]

23. phosphatidylinositol 3 phosphate 4 kinase yeast specific (PI3P4K_SC)
   ATP + 0.01 phosphatidyl 1D myo 3 inositol yeast specific => H + ADP + 0.01 phosphatidyl 1D myo inositol 3 4 bisphosphate yeast specific  (cytoplasm)

24. phosphatidylinositol 4 kinase yeast specific (PIN4K_SC)
   ATP + 0.01 phosphatidyl 1D myo inositol yeast specific => H + ADP + 0.01 phosphatidyl 1D myo 4 inositol yeast specific  (cytoplasm)
   Genes: COBRAProtein508 [YALI0B02376g] or COBRAProtein509 [YALI0E28153g]

25. phosphatidylinositol 4 phosphate 5 kinase yeast specfic (PI4P5K_SC)
   ATP + 0.01 phosphatidyl 1D myo 4 inositol yeast specific => H + ADP + 0.01 1 Phosphatidyl D myo inositol 4 5 bisphosphate yeast specific  (cytoplasm)
   Genes: COBRAProtein506 [YALI0F23573g]

26. 1 phosphatidylinositol 4 5 bisphosphate phosphodiesterase yeast specific (PI45BPP_SC)
   H2O + 0.01 1 Phosphatidyl D myo inositol 4 5 bisphosphate yeast specific => H + 0.01 1 2 Diacylglycerol yeast specific + 1D myo Inositol 1 4 5 trisphosphate  (cytoplasm)
   Genes: COBRAProtein505 [YALI0C04180g]

27. phosphatidylserine synthase yeast specific (PSERS_SC)
   L_Serine + 0.01 CDPdiacylglycerol yeast specific <=> H + CMP + 0.01 phosphatidylserine yeast specific  (cytoplasm)
   Genes: COBRAProtein406 [YALI0D08514g]

28. phosphatidate kinase yeast specific (PAK_SC)
   ATP + 0.01 Phosphatidate yeast specific => ADP + 0.01 diacylglycerol pyrophosphate yeast specific  (cytoplasm)

29. lipid phosphate phosphatase yeast specific (LPP_SC)
   H2O + 0.01 diacylglycerol pyrophosphate yeast specific => H + Phosphate + 0.01 Phosphatidate yeast specific  (cytoplasm)
   Genes: COBRAProtein381 [YALI0B14531g]

30. glycerol 3 phosphate acyltransferase glycerol 3 phosphate yeast specific (GAT1_SC)
   0.27 Palmitoyl CoA n C160CoA + 0.17 Hexadecenoyl CoA n C161CoA + 0.05 Stearoyl CoA n C180CoA + 0.24 Octadecenoyl CoA n C181CoA + 0.09 Octadecynoyl CoA n C182CoA + 0.02 Decanoyl CoA n C100CoA + 0.06 Dodecanoyl CoA n C120CoA + 0.1 Tetradecanoyl CoA n C140CoA + Glycerol 3 phosphate => Coenzyme_A + 0.01 1 Acyl sn glycerol 3 phosphate  (cytoplasm)

31. myo Inositol 1 phosphate synthase (MI1PS), EC 5.5.1.4
   D Glucose 6 phosphate => 1D myo Inositol 1 phosphate  (cytoplasm)
   Genes: COBRAProtein448 [YALI0B04312g]

32. myo inositol 1 phosphatase (MI1PP), EC 3.1.3.25
   H2O + 1D myo Inositol 1 phosphate => Phosphate + myo  (cytoplasm)
   Genes: COBRAProtein447 [YALI0D04378g]

33. phosphatidylinositol 4 kinase nuclear yeast specifc (PIN4Kn_SC)
   ATP + 0.01 phosphatidyl 1D myo inositol yeast specific => H + ADP + 0.01 phosphatidyl 1D myo 4 inositol yeast specific  (nucleus)
   Genes: COBRAProtein508 [YALI0B02376g] or COBRAProtein509 [YALI0E28153g]

34. phosphatidylserine decarboxylase yeast specific Golgi (PSERDg_SC)
   H + 0.01 phosphatidylserine yeast specific => CO2 + 0.01 phosphatidylethanolamine yeast specific  (Golgi)
   Genes: COBRAProtein404 [YALI0D03480g] or COBRAProtein405 [YALI0D21604g]

35. phosphatidylserine decarboxylase yeast specific vacuolar (PSERDv_SC)
   H + 0.01 phosphatidylserine yeast specific => CO2 + 0.01 phosphatidylethanolamine yeast specific  (vacuole)
   Genes: COBRAProtein404 [YALI0D03480g] or COBRAProtein405 [YALI0D21604g]